One subsystem of Zm_model_april_27_anaerobic_GF_2026 (nnguyen3/Zmobilis-OptKnock), a genome-scale metabolic model of Zymomonas mobilis subsp. mobilis ZM4 = ATCC 31821: 246 reactions and 16 genes (part 2 of 2).

121. Phospholipase A1 (phosphatidylethanolamine, n-C18:1) (periplasm)
   H2O + Phosphatidylethanolamine (dioctadec-11-enoyl, n-C18:1) -> Octadecenoate (n-C18:1) + H+ + 2-Acyl-sn-glycero-3-phosphoethanolamine (n-C18:1)  (periplasm)

122. Phosphatidylglycerol phosphate phosphatase (periplasm, n-C14:0)
   H2O + Phosphatidylglycerophosphate (ditetradecanoyl, n-C14:0) -> Phosphatidylglycerol (ditetradecanoyl, n-C14:0) + Phosphate  (periplasm)

123. Phospholipase A1 (phosphatidylglycerol, n-C14:0) (periplasm)
   H2O + Phosphatidylglycerol (ditetradecanoyl, n-C14:0) -> H+ + Tetradecanoate (n-C14:0) + 2-Acyl-sn-glycero-3-phosphoglycerol (n-C14:0)  (periplasm)

124. Phospholipase A2 (phosphatidylglycerol, n-C14:0) (periplasm)
   H2O + Phosphatidylglycerol (ditetradecanoyl, n-C14:0) -> H+ + Tetradecanoate (n-C14:0) + 1-Acyl-sn-glycero-3-phosphoglycerol (n-C14:0)  (periplasm)

125. Lysophospholipase L1 (2-acylglycerophosphoglycerol, n-C14:0) (periplasm)
   H2O + 1-Acyl-sn-glycero-3-phosphoglycerol (n-C14:0) -> H+ + Tetradecanoate (n-C14:0) + Glycerophosphoglycerol  (periplasm)

126. Glycerophosphodiester phosphodiesterase (Glycerophosphoglycerol), EC 3.1.4.46
   H2O + Glycerophosphoglycerol -> H+ + Glycerol + Glycerol 3-phosphate  (periplasm)

127. Cardiolipin synthase (periplasmic, n-C18:0)
   2 Phosphatidylglycerol (dioctadecanoyl, n-C18:0) <-> Glycerol + Cardiolipin (tetraoctadecanoyl, n-C18:0)  (periplasm)
   Genes: ZMO1_ZMO0314 or ZMO1_ZMO0314

128. Cardiolipin hydrolase (periplasm, n-C18:0)
   H2O + Cardiolipin (tetraoctadecanoyl, n-C18:0) -> H+ + Phosphatidylglycerol (dioctadecanoyl, n-C18:0) + 1,2-dioctadecanoyl-sn-glycerol 3-phosphate  (periplasm)

129. Phosphatidate phosphatase (periplasmic, n-C18:0)
   H2O + 1,2-dioctadecanoyl-sn-glycerol 3-phosphate -> 1,2-Diacyl-sn-glycerol (dioctadecanoyl, n-C18:0) + Phosphate  (periplasm)

130. Phospholipase A2 (phosphatidate, n-C18:0) (periplasm), EC 3.1.1.4
   H2O + 1,2-dioctadecanoyl-sn-glycerol 3-phosphate -> 1-octadecanoyl-sn-glycerol 3-phosphate + H+ + Octadecanoate (n-C18:0)  (periplasm)

131. Lysophospholipase L1 (2-acylglycerophosphotidate, n-C18:0) (periplasm), EC 3.1.1.5
   1-octadecanoyl-sn-glycerol 3-phosphate + H2O -> H+ + Octadecanoate (n-C18:0) + Glycerol 3-phosphate  (periplasm)

132. Phospholipase A1 (phosphatidate, n-C18:0) (periplasm), EC 3.1.1.32
   H2O + 1,2-dioctadecanoyl-sn-glycerol 3-phosphate -> Octadecanoate (n-C18:0) + 2-octadecanoyl-sn-glycerol 3-phosphate  (periplasm)

133. Phospholipase A1 (phosphatidylglycerol, n-C18:0) (periplasm)
   H2O + Phosphatidylglycerol (dioctadecanoyl, n-C18:0) -> H+ + 2-Acyl-sn-glycero-3-phosphoglycerol (n-C18:0) + Octadecanoate (n-C18:0)  (periplasm)

134. Phospholipase A2 (phosphatidylglycerol, n-C18:0) (periplasm)
   H2O + Phosphatidylglycerol (dioctadecanoyl, n-C18:0) -> H+ + Octadecanoate (n-C18:0) + 1-Acyl-sn-glycero-3-phosphoglycerol (n-C18:0)  (periplasm)

135. Lysophospholipase L1 (2-acylglycerophosphoglycerol, n-C18:0) (periplasm)
   H2O + 1-Acyl-sn-glycero-3-phosphoglycerol (n-C18:0) -> H+ + Octadecanoate (n-C18:0) + Glycerophosphoglycerol  (periplasm)

136. Cardiolipin synthase (periplasmic, n-C18:1)
   2 Phosphatidylglycerol (dioctadec-11-enoyl, n-C18:1) <-> Glycerol + Cardiolipin (tetraoctadec-11-enoyl, n-C18:1)  (periplasm)
   Genes: ZMO1_ZMO0314 or ZMO1_ZMO0314

137. Cardiolipin hydrolase (periplasm, n-C18:1)
   H2O + Cardiolipin (tetraoctadec-11-enoyl, n-C18:1) -> H+ + Phosphatidylglycerol (dioctadec-11-enoyl, n-C18:1) + 1,2-dioctadec-11-enoyl-sn-glycerol 3-phosphate  (periplasm)

138. Phospholipase A1 (phosphatidate, n-C18:1) (periplasm)
   H2O + 1,2-dioctadec-11-enoyl-sn-glycerol 3-phosphate -> Octadecenoate (n-C18:1) + 2-octadec-11-enoyl-sn-glycerol 3-phosphate  (periplasm)

139. Phospholipase A2 (phosphatidate, n-C18:1) (periplasm)
   H2O + 1,2-dioctadec-11-enoyl-sn-glycerol 3-phosphate -> Octadecenoate (n-C18:1) + H+ + 1-octadec-11-enoyl-sn-glycerol 3-phosphate  (periplasm)

140. Lysophospholipase L1 (2-acylglycerophosphotidate, n-C18:1) (periplasm)
   H2O + 1-octadec-11-enoyl-sn-glycerol 3-phosphate -> Octadecenoate (n-C18:1) + H+ + Glycerol 3-phosphate  (periplasm)

141. Phosphatidate phosphatase (periplasmic, n-C18:1)
   H2O + 1,2-dioctadec-11-enoyl-sn-glycerol 3-phosphate -> 1,2-Diacyl-sn-glycerol (dioctadec-11-enoyl, n-C18:1) + Phosphate  (periplasm)

142. Phospholipase A1 (phosphatidylglycerol, n-C18:1) (periplasm)
   H2O + Phosphatidylglycerol (dioctadec-11-enoyl, n-C18:1) -> 2-Acyl-sn-glycero-3-phosphoglycerol (n-C18:1) + Octadecenoate (n-C18:1) + H+  (periplasm)

143. Phospholipase A2 (phosphatidylglycerol, n-C18:1) (periplasm)
   H2O + Phosphatidylglycerol (dioctadec-11-enoyl, n-C18:1) -> 1-Acyl-sn-glycero-3-phosphoglycerol (n-C18:1) + Octadecenoate (n-C18:1) + H+  (periplasm)

144. Lysophospholipase L1 (2-acylglycerophosphoglycerol, n-C18:1) (periplasm)
   H2O + 1-Acyl-sn-glycero-3-phosphoglycerol (n-C18:1) -> Octadecenoate (n-C18:1) + H+ + Glycerophosphoglycerol  (periplasm)

145. Cardiolipin synthase (periplasmic, n-C12:0)
   2 Phosphatidylglycerol (didodecanoyl, n-C12:0) <-> Cardiolipin (tetradodecanoyl, n-C12:0) + Glycerol  (periplasm)
   Genes: ZMO1_ZMO0314 or ZMO1_ZMO0314

146. Cardiolipin hydrolase (periplasm, n-C12:0)
   Cardiolipin (tetradodecanoyl, n-C12:0) + H2O -> H+ + 1,2-didodecanoyl-sn-glycerol 3-phosphate + Phosphatidylglycerol (didodecanoyl, n-C12:0)  (periplasm)

147. Phosphatidate phosphatase (periplasmic, n-C12:0)
   H2O + 1,2-didodecanoyl-sn-glycerol 3-phosphate -> 1,2-Diacyl-sn-glycerol (didodecanoyl, n-C12:0) + Phosphate  (periplasm)

148. Phospholipase A2 (phosphatidate, n-C12:0) (periplasm), EC 3.1.1.4
   H2O + 1,2-didodecanoyl-sn-glycerol 3-phosphate -> 1-dodecanoyl-sn-glycerol 3-phosphate + H+ + Dodecanoate (n-C12:0)  (periplasm)

149. Lysophospholipase L1 (2-acylglycerophosphotidate, n-C12:0) (periplasm), EC 3.1.1.5
   1-dodecanoyl-sn-glycerol 3-phosphate + H2O -> H+ + Dodecanoate (n-C12:0) + Glycerol 3-phosphate  (periplasm)

150. Phospholipase A1 (phosphatidate, n-C12:0) (periplasm), EC 3.1.1.32
   H2O + 1,2-didodecanoyl-sn-glycerol 3-phosphate -> Dodecanoate (n-C12:0) + 2-dodecanoyl-sn-glycerol 3-phosphate  (periplasm)

151. Phospholipase A1 (phosphatidylglycerol, n-C12:0) (periplasm)
   H2O + Phosphatidylglycerol (didodecanoyl, n-C12:0) -> H+ + 2-Acyl-sn-glycero-3-phosphoglycerol (n-C12:0) + Dodecanoate (n-C12:0)  (periplasm)

152. Phospholipase A2 (phosphatidylglycerol, n-C12:0) (periplasm)
   H2O + Phosphatidylglycerol (didodecanoyl, n-C12:0) -> H+ + Dodecanoate (n-C12:0) + 1-Acyl-sn-glycero-3-phosphoglycerol (n-C12:0)  (periplasm)

153. Lysophospholipase L1 (2-acylglycerophosphoglycerol, n-C12:0) (periplasm)
   H2O + 1-Acyl-sn-glycero-3-phosphoglycerol (n-C12:0) -> H+ + Glycerophosphoglycerol + Dodecanoate (n-C12:0)  (periplasm)

154. Cardiolipin synthase (periplasmic, n-C16:0)
   2 Phosphatidylglycerol (dihexadecanoyl, n-C16:0) <-> Glycerol + Cardiolipin (tetrahexadecanoyl, n-C16:0)  (periplasm)
   Genes: ZMO1_ZMO0314 or ZMO1_ZMO0314

155. Cardiolipin hydrolase (periplasm, n-C16:0)
   H2O + Cardiolipin (tetrahexadecanoyl, n-C16:0) -> H+ + Phosphatidylglycerol (dihexadecanoyl, n-C16:0) + 1,2-dihexadecanoyl-sn-glycerol 3-phosphate  (periplasm)

156. Phosphatidate phosphatase (periplasmic, n-C16:0), EC 3.1.3.4
   H2O + 1,2-dihexadecanoyl-sn-glycerol 3-phosphate -> Phosphate + 1,2-Diacyl-sn-glycerol (dihexadecanoyl, n-C16:0)  (periplasm)

157. Phospholipase A2 (phosphatidate, n-C16:0) (periplasm), EC 3.1.1.4
   H2O + 1,2-dihexadecanoyl-sn-glycerol 3-phosphate -> Hexadecanoate (n-C16:0) + H+ + 1-hexadecanoyl-sn-glycerol 3-phosphate  (periplasm)

158. Lysophospholipase L1 (2-acylglycerophosphotidate, n-C16:0) (periplasm), EC 3.1.1.5
   H2O + 1-hexadecanoyl-sn-glycerol 3-phosphate -> Hexadecanoate (n-C16:0) + H+ + Glycerol 3-phosphate  (periplasm)

159. Phospholipase A1 (phosphatidate, n-C16:0) (periplasm), EC 3.1.1.32
   H2O + 1,2-dihexadecanoyl-sn-glycerol 3-phosphate -> Hexadecanoate (n-C16:0) + 2-hexadecanoyl-sn-glycerol 3-phosphate  (periplasm)

160. Phospholipase A2 (phosphatidylglycerol, n-C16:0) (periplasm)
   H2O + Phosphatidylglycerol (dihexadecanoyl, n-C16:0) -> Hexadecanoate (n-C16:0) + H+ + 1-Acyl-sn-glycero-3-phosphoglycerol (n-C16:0)  (periplasm)

161. Lysophospholipase L1 (2-acylglycerophosphoglycerol, n-C16:0) (periplasm)
   H2O + 1-Acyl-sn-glycero-3-phosphoglycerol (n-C16:0) -> Hexadecanoate (n-C16:0) + H+ + Glycerophosphoglycerol  (periplasm)

162. Phospholipase A1 (phosphatidylglycerol, n-C16:0) (periplasm)
   H2O + Phosphatidylglycerol (dihexadecanoyl, n-C16:0) -> Hexadecanoate (n-C16:0) + H+ + 2-Acyl-sn-glycero-3-phosphoglycerol (n-C16:0)  (periplasm)

163. Cardiolipin synthase (periplasmic, n-C16:1)
   2 Phosphatidylglycerol (dihexadec-9-enoyl, n-C16:1) <-> Cardiolipin (tetrahexadec-9-enoyl, n-C16:1) + Glycerol  (periplasm)
   Genes: ZMO1_ZMO0314 or ZMO1_ZMO0314

164. Cardiolipin hydrolase (periplasm, n-C16:1)
   Cardiolipin (tetrahexadec-9-enoyl, n-C16:1) + H2O -> H+ + 1,2-dihexadec-9-enoyl-sn-glycerol 3-phosphate + Phosphatidylglycerol (dihexadec-9-enoyl, n-C16:1)  (periplasm)

165. Phosphatidate phosphatase (periplasmic, n-C16:1)
   H2O + 1,2-dihexadec-9-enoyl-sn-glycerol 3-phosphate -> 1,2-Diacyl-sn-glycerol (dihexadec-9-enoyl, n-C16:1) + Phosphate  (periplasm)

166. Phospholipase A2 (phosphatidate, n-C16:1) (periplasm)
   H2O + 1,2-dihexadec-9-enoyl-sn-glycerol 3-phosphate -> H+ + 1-hexadec-9-enoyl-sn-glycerol 3-phosphate + Hexadecenoate (n-C16:1)  (periplasm)

167. Lysophospholipase L1 (2-acylglycerophosphotidate, n-C16:1) (periplasm)
   H2O + 1-hexadec-9-enoyl-sn-glycerol 3-phosphate -> H+ + Glycerol 3-phosphate + Hexadecenoate (n-C16:1)  (periplasm)

168. Phospholipase A1 (phosphatidate, n-C16:1) (periplasm)
   H2O + 1,2-dihexadec-9-enoyl-sn-glycerol 3-phosphate -> 2-hexadec-9-enoyl-sn-glycerol 3-phosphate + Hexadecenoate (n-C16:1)  (periplasm)

169. Phospholipase A1 (phosphatidylglycerol, n-C16:1) (periplasm)
   H2O + Phosphatidylglycerol (dihexadec-9-enoyl, n-C16:1) -> H+ + Hexadecenoate (n-C16:1) + 2-Acyl-sn-glycero-3-phosphoglycerol (n-C16:1)  (periplasm)

170. Phospholipase A2 (phosphatidylglycerol, n-C16:1) (periplasm)
   H2O + Phosphatidylglycerol (dihexadec-9-enoyl, n-C16:1) -> H+ + 1-Acyl-sn-glycero-3-phosphoglycerol (n-C16:1) + Hexadecenoate (n-C16:1)  (periplasm)

171. Lysophospholipase L1 (2-acylglycerophosphoglycerol, n-C16:1) (periplasm)
   H2O + 1-Acyl-sn-glycero-3-phosphoglycerol (n-C16:1) -> H+ + Glycerophosphoglycerol + Hexadecenoate (n-C16:1)  (periplasm)

172. Cardiolipin synthase (periplasmic, n-C14:0)
   2 Phosphatidylglycerol (ditetradecanoyl, n-C14:0) <-> Cardiolipin (tetratetradecanoyl, n-C14:0) + Glycerol  (periplasm)
   Genes: ZMO1_ZMO0314 or ZMO1_ZMO0314

173. Cardiolipin hydrolase (periplasm, n-C14:0)
   H2O + Cardiolipin (tetratetradecanoyl, n-C14:0) -> H+ + Phosphatidylglycerol (ditetradecanoyl, n-C14:0) + 1,2-ditetradecanoyl-sn-glycerol 3-phosphate  (periplasm)

174. Phosphatidate phosphatase (periplasmic, n-C14:0)
   H2O + 1,2-ditetradecanoyl-sn-glycerol 3-phosphate -> 1,2-Diacyl-sn-glycerol (ditetradecanoyl, n-C14:0) + Phosphate  (periplasm)

175. Phospholipase A2 (phosphatidate, n-C14:0) (periplasm), EC 3.1.1.4
   H2O + 1,2-ditetradecanoyl-sn-glycerol 3-phosphate -> H+ + Tetradecanoate (n-C14:0) + 1-tetradecanoyl-sn-glycerol 3-phosphate  (periplasm)

176. Lysophospholipase L1 (2-acylglycerophosphotidate, n-C14:0) (periplasm), EC 3.1.1.5
   H2O + 1-tetradecanoyl-sn-glycerol 3-phosphate -> H+ + Tetradecanoate (n-C14:0) + Glycerol 3-phosphate  (periplasm)

177. Phospholipase A1 (phosphatidate, n-C14:0) (periplasm), EC 3.1.1.32
   H2O + 1,2-ditetradecanoyl-sn-glycerol 3-phosphate -> 2-tetradecanoyl-sn-glycerol 3-phosphate + Tetradecanoate (n-C14:0)  (periplasm)

178. Cardiolipin synthase (periplasmic, n-C14:1)
   2 Phosphatidylglycerol (ditetradec-7-enoyl, n-C14:1) <-> Cardiolipin (tetratetradec-7-enoyl, n-C14:1) + Glycerol  (periplasm)
   Genes: ZMO1_ZMO0314 or ZMO1_ZMO0314

179. Cardiolipin hydrolase (periplasm, n-C14:1)
   H2O + Cardiolipin (tetratetradec-7-enoyl, n-C14:1) -> H+ + Phosphatidylglycerol (ditetradec-7-enoyl, n-C14:1) + 1,2-ditetradec-7-enoyl-sn-glycerol 3-phosphate  (periplasm)

180. Phosphatidate phosphatase (periplasmic, n-C14:1)
   H2O + 1,2-ditetradec-7-enoyl-sn-glycerol 3-phosphate -> 1,2-Diacyl-sn-glycerol (ditetradec-7-enoyl, n-C14:1) + Phosphate  (periplasm)

181. Phospholipase A2 (phosphatidate, n-C14:1) (periplasm), EC 3.1.1.4
   H2O + 1,2-ditetradec-7-enoyl-sn-glycerol 3-phosphate -> H+ + Tetradecenoate (n-C14:1) + 1-tetradec-7-enoyl-sn-glycerol 3-phosphate  (periplasm)

182. Lysophospholipase L1 (2-acylglycerophosphotidate, n-C14:1) (periplasm), EC 3.1.1.5
   H2O + 1-tetradec-7-enoyl-sn-glycerol 3-phosphate -> H+ + Tetradecenoate (n-C14:1) + Glycerol 3-phosphate  (periplasm)

183. Phospholipase A1 (phosphatidate, n-C14:1) (periplasm), EC 3.1.1.32
   H2O + 1,2-ditetradec-7-enoyl-sn-glycerol 3-phosphate -> 2-tetradec-7-enoyl-sn-glycerol 3-phosphate + Tetradecenoate (n-C14:1)  (periplasm)

184. Phospholipase A1 (phosphatidylglycerol, n-C14:1) (periplasm)
   H2O + Phosphatidylglycerol (ditetradec-7-enoyl, n-C14:1) -> H+ + Tetradecenoate (n-C14:1) + 2-Acyl-sn-glycero-3-phosphoglycerol (n-C14:1)  (periplasm)

185. Phospholipase A2 (phosphatidylglycerol, n-C14:1) (periplasm)
   H2O + Phosphatidylglycerol (ditetradec-7-enoyl, n-C14:1) -> H+ + Tetradecenoate (n-C14:1) + 1-Acyl-sn-glycero-3-phosphoglycerol (n-C14:1)  (periplasm)

186. Lysophospholipase L1 (2-acylglycerophosphoglycerol, n-C14:1) (periplasm)
   H2O + 1-Acyl-sn-glycero-3-phosphoglycerol (n-C14:1) -> H+ + Tetradecenoate (n-C14:1) + Glycerophosphoglycerol  (periplasm)

187. Phosphatidylglycerol phosphate phosphatase (periplasm, n-C14:1)
   H2O + Phosphatidylglycerophosphate (ditetradec-7-enoyl, n-C14:1) -> Phosphatidylglycerol (ditetradec-7-enoyl, n-C14:1) + Phosphate  (periplasm)

188. Phosphatidylglycerol phosphate phosphatase (periplasm, n-C16:0), EC 3.1.3.27
   H2O + Phosphatidylglycerophosphate (dihexadecanoyl, n-C16:0) -> Phosphatidylglycerol (dihexadecanoyl, n-C16:0) + Phosphate  (periplasm)

189. Phosphatidylglycerol phosphate phosphatase (periplasm, n-C18:0), EC 3.1.3.27
   H2O + Phosphatidylglycerophosphate (dioctadecanoyl, n-C18:0) -> Phosphatidylglycerol (dioctadecanoyl, n-C18:0) + Phosphate  (periplasm)

190. Phospholipase A1 (phosphatidylethanolamine, n-C18:0) (periplasm), EC 3.1.1.32
   H2O + Phosphatidylethanolamine (dioctadecanoyl, n-C18:0) -> H+ + Octadecanoate (n-C18:0) + 2-Acyl-sn-glycero-3-phosphoethanolamine (n-C18:0)  (periplasm)

191. Lysophospholipase L2 (2-acylglycerophosphotidate, n-C14:1), EC 3.1.1.5
   2-tetradec-7-enoyl-sn-glycerol 3-phosphate + H2O -> 2 H+ + Glycerol 3-phosphate + Tetradecenoate (n-C14:1)  (cytosol)

192. Aldose reductase (acetol)
   H+ + NADH + Acetol cytosol -> NAD+ + (R)-Propane-1,2-diol  (cytosol)
   Genes: ZMO1_ZMO1771

193. Phospholipase A2 (phosphatidylethanolamine, n-C14:1) (periplasm)
   H2O + Phosphatidylethanolamine (ditetradec-7-enoyl, n-C14:1) -> H+ + Tetradecenoate (n-C14:1) + 1-Acyl-sn-glycero-3-phosphoethanolamine (n-C14:1)  (periplasm)

194. Lysophospholipase L1 (2-acylglycerophosphoethanolamine, n-C14:1) (periplasm)
   H2O + 1-Acyl-sn-glycero-3-phosphoethanolamine (n-C14:1) -> H+ + Sn-Glycero-3-phosphoethanolamine + Tetradecenoate (n-C14:1)  (periplasm)

195. Glycerophosphodiester phosphodiesterase (Glycerophosphoethanolamine), EC 3.1.4.2, 3.1.4.46
   H2O + Sn-Glycero-3-phosphoethanolamine -> H+ + Glycerol 3-phosphate + Ethanolamine  (periplasm)

196. Phospholipase A2 (phosphatidylethanolamine, n-C18:1) (periplasm)
   H2O + Phosphatidylethanolamine (dioctadec-11-enoyl, n-C18:1) -> Octadecenoate (n-C18:1) + 1-Acyl-sn-glycero-3-phosphoethanolamine (n-C18:1) + H+  (periplasm)

197. Lysophospholipase L1 (2-acylglycerophosphoethanolamine, n-C18:1) (periplasm)
   H2O + 1-Acyl-sn-glycero-3-phosphoethanolamine (n-C18:1) -> Octadecenoate (n-C18:1) + H+ + Sn-Glycero-3-phosphoethanolamine  (periplasm)

198. Phospholipase A2 (phosphatidylethanolamine, n-C14:0) (periplasm)
   Phosphatidylethanolamine (ditetradecanoyl, n-C14:0) + H2O -> H+ + Tetradecanoate (n-C14:0) + 1-Acyl-sn-glycero-3-phosphoethanolamine (n-C14:0)  (periplasm)

199. Lysophospholipase L1 (2-acylglycerophosphoethanolamine, n-C14:0) (periplasm)
   H2O + 1-Acyl-sn-glycero-3-phosphoethanolamine (n-C14:0) -> H+ + Sn-Glycero-3-phosphoethanolamine + Tetradecanoate (n-C14:0)  (periplasm)

200. Phospholipase A2 (phosphatidylethanolamine, n-C16:0) (periplasm)
   H2O + Phosphatidylethanolamine (dihexadecanoyl, n-C16:0) -> Hexadecanoate (n-C16:0) + H+ + 1-Acyl-sn-glycero-3-phosphoethanolamine (n-C16:0)  (periplasm)

201. Lysophospholipase L1 (2-acylglycerophosphoethanolamine, n-C16:0) (periplasm)
   H2O + 1-Acyl-sn-glycero-3-phosphoethanolamine (n-C16:0) -> Hexadecanoate (n-C16:0) + H+ + Sn-Glycero-3-phosphoethanolamine  (periplasm)

202. Phosphatidylglycerol phosphate phosphatase (periplasm, n-C14:0), EC 3.1.3.27
   H2O + Phosphatidylglycerophosphate (didodecanoyl, n-C12:0) -> Phosphatidylglycerol (didodecanoyl, n-C12:0) + Phosphate  (periplasm)

203. Phosphatidylglycerol phosphate phosphatase (periplasm, n-C18:1), EC 3.1.3.27
   H2O + Phosphatidylglycerophosphate (dioctadec-11-enoyl, n-C18:1) -> Phosphatidylglycerol (dioctadec-11-enoyl, n-C18:1) + Phosphate  (periplasm)

204. Lysophospholipase L2 (2-acylglycerophosphoethanolamine, n-C16:0), EC 3.1.1.5
   2-Acyl-sn-glycero-3-phosphoethanolamine (n-C16:0) + H2O -> H+ + Sn-Glycero-3-phosphoethanolamine + Hexadecanoate (n-C16:0)  (cytosol)

205. 2-acyl-glycerophospho-ethanolamine acyltransferase (n-C16:0), EC 2.3.1.40
   ATP + 2-Acyl-sn-glycero-3-phosphoethanolamine (n-C16:0) + Hexadecanoate (n-C16:0) -> Diphosphate + Phosphatidylethanolamine (dihexadecanoyl, n-C16:0) + AMP  (cytosol)
   Genes: ZMO1_ZMO0704

206. 2-acyl-glycerophospho-glycerol acyltransferase (n-C16:0)
   ATP + 2-Acyl-sn-glycero-3-phosphoglycerol (n-C16:0) + Hexadecanoate (n-C16:0) -> Diphosphate + Phosphatidylglycerol (dihexadecanoyl, n-C16:0) + AMP  (cytosol)
   Genes: ZMO1_ZMO0704

207. Lysophospholipase L2 (2-acylglycerophosphoglycerol, n-C14:0)
   2-Acyl-sn-glycero-3-phosphoglycerol (n-C14:0) + H2O -> Glycerophosphoglycerol + H+ + Tetradecanoate (n-C14:0)  (cytosol)

208. Lysophospholipase L2 (2-acylglycerophosphoglycerol, n-C16:0)
   2-Acyl-sn-glycero-3-phosphoglycerol (n-C16:0) + H2O -> Glycerophosphoglycerol + H+ + Hexadecanoate (n-C16:0)  (cytosol)

209. Lysophospholipase L2 (2-acylglycerophosphoglycerol, n-C12:0)
   2-Acyl-sn-glycero-3-phosphoglycerol (n-C12:0) + H2O -> Glycerophosphoglycerol + H+ + Dodecanoate (n-C12:0)  (cytosol)

210. 2-acyl-glycerophospho-ethanolamine acyltransferase (n-C12:0)
   2-Acyl-sn-glycero-3-phosphoethanolamine (n-C12:0) + ATP + Dodecanoate (n-C12:0) -> Phosphatidylethanolamine (didodecanoyl, n-C12:0) + Diphosphate + AMP  (cytosol)
   Genes: ZMO1_ZMO0704

211. 2-acyl-glycerophospho-glycerol acyltransferase (n-C12:0)
   2-Acyl-sn-glycero-3-phosphoglycerol (n-C12:0) + ATP + Dodecanoate (n-C12:0) -> Phosphatidylglycerol (didodecanoyl, n-C12:0) + Diphosphate + AMP  (cytosol)
   Genes: ZMO1_ZMO0704

212. Phosphatidylglycerol phosphate phosphatase (periplasm, n-C16:1), EC 3.1.3.27
   H2O + Phosphatidylglycerophosphate (dihexadec-9-enoyl, n-C16:1) -> Phosphatidylglycerol (dihexadec-9-enoyl, n-C16:1) + Phosphate  (periplasm)

213. Phospholipase A1 (phosphatidylethanolamine, n-C14:1) (periplasm)
   H2O + Phosphatidylethanolamine (ditetradec-7-enoyl, n-C14:1) -> H+ + 2-Acyl-sn-glycero-3-phosphoethanolamine (n-C14:1) + Tetradecenoate (n-C14:1)  (periplasm)

214. Lysophospholipase L2 (2-acylglycerophosphoethanolamine, n-C12:0)
   2-Acyl-sn-glycero-3-phosphoethanolamine (n-C12:0) + H2O -> H+ + Sn-Glycero-3-phosphoethanolamine + Dodecanoate (n-C12:0)  (cytosol)

215. Phospholipase A2 (phosphatidylethanolamine, n-C12:0) (periplasm)
   H2O + Phosphatidylethanolamine (didodecanoyl, n-C12:0) -> H+ + 1-Acyl-sn-glycero-3-phosphoethanolamine (n-C12:0) + Dodecanoate (n-C12:0)  (periplasm)

216. Lysophospholipase L1 (2-acylglycerophosphoethanolamine, n-C12:0) (periplasm)
   H2O + 1-Acyl-sn-glycero-3-phosphoethanolamine (n-C12:0) -> H+ + Sn-Glycero-3-phosphoethanolamine + Dodecanoate (n-C12:0)  (periplasm)

217. Lysophospholipase L2 (2-acylglycerophosphotidate, n-C12:0), EC 3.1.1.5
   2-dodecanoyl-sn-glycerol 3-phosphate + H2O -> 2 H+ + Glycerol 3-phosphate + Dodecanoate (n-C12:0)  (cytosol)

218. Phospholipase A2 (phosphatidylethanolamine, n-C16:1) (periplasm)
   H2O + Phosphatidylethanolamine (dihexadec-9enoyl, n-C16:1) -> H+ + 1-Acyl-sn-glycero-3-phosphoethanolamine (n-C16:1) + Hexadecenoate (n-C16:1)  (periplasm)

219. Lysophospholipase L1 (2-acylglycerophosphoethanolamine, n-C16:1) (periplasm)
   H2O + 1-Acyl-sn-glycero-3-phosphoethanolamine (n-C16:1) -> H+ + Sn-Glycero-3-phosphoethanolamine + Hexadecenoate (n-C16:1)  (periplasm)

220. Phospholipase A2 (phosphatidylethanolamine, n-C18:0) (periplasm)
   H2O + Phosphatidylethanolamine (dioctadecanoyl, n-C18:0) -> H+ + Octadecanoate (n-C18:0) + 1-Acyl-sn-glycero-3-phosphoethanolamine (n-C18:0)  (periplasm)

221. Lysophospholipase L1 (2-acylglycerophosphoethanolamine, n-C18:0) (periplasm)
   H2O + 1-Acyl-sn-glycero-3-phosphoethanolamine (n-C18:0) -> H+ + Sn-Glycero-3-phosphoethanolamine + Octadecanoate (n-C18:0)  (periplasm)

222. Lysophospholipase L2 (2-acylglycerophosphotidate, n-C14:0), EC 3.1.1.5
   2-tetradecanoyl-sn-glycerol 3-phosphate + H2O -> 2 H+ + Glycerol 3-phosphate + Tetradecanoate (n-C14:0)  (cytosol)

223. Lysophospholipase L2 (2-acylglycerophosphotidate, n-C16:0), EC 3.1.1.5
   2-hexadecanoyl-sn-glycerol 3-phosphate + H2O -> 2 H+ + Glycerol 3-phosphate + Hexadecanoate (n-C16:0)  (cytosol)

224. Lysophospholipase L2 (2-acylglycerophosphotidate, n-C16:1)
   H2O + 2-hexadec-9-enoyl-sn-glycerol 3-phosphate -> 2 H+ + Hexadecenoate (n-C16:1) + Glycerol 3-phosphate  (cytosol)

225. Lysophospholipase L2 (2-acylglycerophosphotidate, n-C18:0), EC 3.1.1.5
   2-octadecanoyl-sn-glycerol 3-phosphate + H2O -> 2 H+ + Glycerol 3-phosphate + Octadecanoate (n-C18:0)  (cytosol)

226. Lysophospholipase L2 (2-acylglycerophosphotidate, n-C18:1)
   2-octadec-11-enoyl-sn-glycerol 3-phosphate + H2O -> 2 H+ + Glycerol 3-phosphate + Octadecenoate (n-C18:1)  (cytosol)

227. Acyl-(acyl carrier protein):phosphate acyltransferase (C14:0)
   H+ + Phosphate + Myristoyl-ACP (n-C14:0ACP) -> Tetradecanoyl-phosphate (n-C14:0) + Acyl carrier protein  (cytosol)
   Genes: ZMO1_ZMO1900 or ZMO1_ZMO1279 or ZMO1_ZMO2012

228. Acylphosphatase (C14:0)
   Tetradecanoyl-phosphate (n-C14:0) + H2O -> 2 H+ + Phosphate + Tetradecanoate (n-C14:0)  (cytosol)

229. Acyl-(acyl carrier protein):phosphate acyltransferase (C14:1)
   H+ + Cis-tetradec-7-enoyl-[acyl-carrier protein] (n-C14:1) + Phosphate -> Tetradecanoyl-phosphate (n-C14:1) + Acyl carrier protein  (cytosol)
   Genes: ZMO1_ZMO1279 or ZMO1_ZMO2012 or ZMO1_ZMO1900

230. Acylphosphatase (C14:1)
   Tetradecanoyl-phosphate (n-C14:1) + H2O -> 2 H+ + Phosphate + Tetradecenoate (n-C14:1)  (cytosol)

231. Acyl-(acyl carrier protein):phosphate acyltransferase (C16:1)
   H+ + Cis-hexadec-9-enoyl-[acyl-carrier protein] (n-C16:1) + Phosphate -> Hexadecanoyl-phosphate (n-C16:1) + Acyl carrier protein  (cytosol)
   Genes: ZMO1_ZMO1279 or ZMO1_ZMO2012 or ZMO1_ZMO1900

232. Acylphosphatase (C16:1)
   Hexadecanoyl-phosphate (n-C16:1) + H2O -> 2 H+ + Hexadecenoate (n-C16:1) + Phosphate  (cytosol)

233. Acyl-(acyl carrier protein):phosphate acyltransferase (C18:0)
   H+ + Phosphate + Octadecanoyl-ACP (n-C18:0ACP) -> Octadecanoyl-phosphate (n-C18:0) + Acyl carrier protein  (cytosol)
   Genes: ZMO1_ZMO1279 or ZMO1_ZMO2012 or ZMO1_ZMO1900

234. Acylphosphatase (C18:0)
   H2O + Octadecanoyl-phosphate (n-C18:0) -> 2 H+ + Octadecanoate (n-C18:0) + Phosphate  (cytosol)

235. Acyl-(acyl carrier protein):phosphate acyltransferase (C12:0)
   H+ + Phosphate + Dodecanoyl-ACP (n-C12:0ACP) -> Dodecanoly-phosphate (n-C12:0) + Acyl carrier protein  (cytosol)
   Genes: ZMO1_ZMO1900 or ZMO1_ZMO1279 or ZMO1_ZMO2012

236. Acylphosphatase (C12:0)
   Dodecanoly-phosphate (n-C12:0) + H2O -> 2 H+ + Phosphate + Dodecanoate (n-C12:0)  (cytosol)

237. Acyl-(acyl carrier protein):phosphate acyltransferase (C16:0)
   H+ + Phosphate + Palmitoyl-ACP (n-C16:0ACP) -> Hexadecanoyl-phosphate (n-C16:0) + Acyl carrier protein  (cytosol)
   Genes: ZMO1_ZMO1900 or ZMO1_ZMO1279

238. Acylphosphatase (C16:0)
   Hexadecanoyl-phosphate (n-C16:0) + H2O -> 2 H+ + Phosphate + Hexadecanoate (n-C16:0)  (cytosol)

239. Acyl-(acyl carrier protein):phosphate acyltransferase (C18:1)
   H+ + Phosphate + Cis-octadec-11-enoyl-[acyl-carrier protein] (n-C18:1) -> Octadecanoyl-phosphate (n-C18:1) + Acyl carrier protein  (cytosol)
   Genes: ZMO1_ZMO1900

240. Acylphosphatase (C18:1)
   H2O + Octadecanoyl-phosphate (n-C18:1) -> 2 H+ + Octadecenoate (n-C18:1) + Phosphate  (cytosol)

241. Glycerophosphodiester phosphodiesterase (Glycerophosphocholine), EC 3.1.4.2, 3.1.4.46
   Sn-Glycero-3-phosphocholine + H2O -> H+ + Glycerol 3-phosphate + Choline  (cytosol)

242. Glycerophosphodiester phosphodiesterase (Glycerophosphoinositol), EC 3.1.4.44
   H2O + Sn-Glycero-3-phospho-1-inositol -> H+ + Glycerol 3-phosphate + Myo-Inositol  (cytosol)

243. Glycerophosphodiester phosphodiesterase (Glycerophosphocholine), EC 3.1.4.2, 3.1.4.46
   H2O + Sn-Glycero-3-phosphocholine -> H+ + Choline + Glycerol 3-phosphate  (periplasm)

244. Glycerophosphodiester phosphodiesterase (Glycerophosphoinositol), EC 3.1.4.44
   H2O + Sn-Glycero-3-phospho-1-inositol -> H+ + Myo-Inositol + Glycerol 3-phosphate  (periplasm)

245. Glycerophosphodiester phosphodiesterase (Glycerophosphoserine), EC 3.1.4.46
   H2O + Glycerophosphoserine -> H+ + L-Serine + Glycerol 3-phosphate  (periplasm)

246. Glycerophosphodiester phosphodiesterase (Glycerophosphoserine), EC 3.1.4.46
   Glycerophosphoserine + H2O -> H+ + Glycerol 3-phosphate + L-Serine  (cytosol)

Subsystem: Glycerophospholipid Metabolism